One subsystem of 06_mko_excel_model (xinlia/BuildGEM), a genome-scale metabolic model of Methylomonas koyamae: 5 reactions.
The model file names no subsystems; reactions are grouped by the subsystem or pathway that their identifiers have in BiGG, VMH, KEGG or MetaCyc, so a group may be only a fragment of its pathway.

reaction | equation | compartment | EC | gene rule | PMID
Aspartyl-tRNA(Asn) amidotransferase | L-Aspartyl-tRNA(Asn) + ATP + L-Glutamine + H2O -> L-Asparaginyl-tRNA(Asn) + ADP + L-Glutamate + H+ + Phosphate | cytosol | 6.3.5.6 | - | -
Asparagine synthase (glutamine-hydrolysing) | L-Aspartate + ATP + L-Glutamine + H2O <-> L-Asparagine + AMP + L-Glutamate + H+ + Diphosphate | cytosol | 6.3.5.4 | - | -
Aspartate transaminase | 2-Oxoglutarate + L-Aspartate <-> L-Glutamate + Oxaloacetate | cytosol | 2.6.1.1 | - | -
L-aspartate oxidase | L-Aspartate + H2O + O2 -> Hydrogen peroxide + Ammonium + Oxaloacetate | cytosol | 1.4.3.16, 1.4.3.2 | - | -
Alanine racemase | L-Alanine <-> D-Alanine | cytosol | 5.1.1.1 | - | -

Subsystem: Alanine and Aspartate Metabolism